Sulfur cycle - Clostridium pasteurianum DSM 525 = ATCC 6013
KEGG pathway cpae01320
Organism: Clostridium pasteurianum DSM 525 = ATCC 6013 (Prokaryotes > Bacteria > Clostridia > Clostridium)
Genes are placed on KEGG's reference pathway by orthology. The organism may not use every step.
Class: Pathway map

Sulfur is one of the six most common chemical elements CHNOPS that constitute living organisms. This map shows a biogeochemical cycle of sulfur compounds and how different microorganisms are responsible for chemical transformations under different environments including atmospheric, hydrospheric and lithospheric environments. Details of chemical reactions and responsible enzymes are shown in map00920 for Sulfur metabolism. Here chemical transformations are represented by KEGG modules, including sulfur reduction from elemental sulfur to hydrogen sulfide by sulfur-reducing bacteria and archaea, sulfide oxidation from hydrogen sulfide to elemental sulfur by sulfur-oxidizing phototrophs, sulfur oxidataion from thiosulfate to sulfate by sulfur-oxidizing chemotrophs, dissimilatory sulfate reduction by sulfate-reducing bacteria and archaea, and assimilatory sulfate reduction by both prokaryotes and eukaryotes excluding animals.

Assimilatory sulfate reduction, sulfate => H2S (module M00176, partly present):
1) Sulfate => Adenylyl sulfate. ATP + Sulfate <=> Diphosphate + Adenylyl sulfate (R00529, EC 2.7.7.4). Catalysed by bifunctional enzyme CysN/CysC: cysNC (CPAST_c35200); sulfate adenylyltransferase subunit 2: cysD (CPAST_c35210).
2) Adenylyl sulfate => 3'-Phosphoadenylyl sulfate. ATP + Adenylyl sulfate <=> ADP + 3'-Phosphoadenylyl sulfate (R00509, EC 2.7.1.25). Catalysed by adenylylsulfate kinase: cysC (CPAST_c35270); bifunctional enzyme CysN/CysC: cysNC.
3) 3'-Phosphoadenylyl sulfate => Sulfite. Reaction R02021. No gene is listed for this step.
4) Sulfite => Hydrogen sulfide. Hydrogen sulfide + 6 Oxidized ferredoxin + 3 H2O <=> Sulfite + 6 Reduced ferredoxin + 6 H+ (R00859, EC 1.8.7.1). Catalysed by sulfite reductase (ferredoxin): sir2 (CPAST_c35290).

Further reactions:
  Adenylyl sulfate => Sulfite. AMP + Sulfite + FAD <=> Adenylyl sulfate + FADH2 (R08553, EC 1.8.99.2). Catalysed by adenylylsulfate reductase, subunit A: CPAST_c35260; adenylylsulfate reductase, subunit B: CPAST_c35250.
  Hydrogen sulfide => L-Cysteine. O-Acetyl-L-serine + Hydrogen sulfide <=> L-Cysteine + Acetate (R00897, EC 2.5.1.47). Catalysed by cysteine synthase: cysK1 (CPAST_c16200), mccA (CPAST_c32580), cysK2 (CPAST_c33690), cysK3 (CPAST_c33820).

Modules complete in this genome:
  Cysteine biosynthesis, serine => cysteine (M00021)
